Threonine and Lysine Metabolism in Lactobacillus kalixensis DSM 16043
Subsystem of EMBL GEMs Lactobacillus kalixensis DSM 16043, a genome-scale metabolic model of Lactobacillus kalixensis DSM 16043. It holds 13 reactions and 11 genes.
The model file names no subsystems; reactions are grouped by the subsystem or pathway that their identifiers have in BiGG, VMH, KEGG or MetaCyc, so a group may be only a fragment of its pathway.

- L-Aspartate + ATP ⇌ 4-Phospho-L-aspartate + ADP in the cytosol. Aspartate kinase (EC 2.7.2.4), encoded by WP_057797993.1.
- L-Aspartate 4-semialdehyde + NADP+ + Phosphate ⇌ 4-Phospho-L-aspartate + H+ + NADPH in the cytosol. Aspartate-semialdehyde dehydrogenase (EC 1.2.1.11), encoded by WP_057799391.1.
- L-Allo-threonine + NADP+ ⇌ L-2-Amino-3-oxobutanoate + H+ + NADPH in the cytosol. L-allo-threonine dehydrogenase (EC 1.1.1.381), encoded by WP_057799200.1.
- L-Homoserine + NADP+ ⇌ L-Aspartate 4-semialdehyde + H+ + NADPH in the cytosol. Homoserine dehydrogenase (NADPH) (EC 1.1.1.3), encoded by WP_057797997.1.
- L-Aspartate 4-semialdehyde + Pyruvate → 2,3-Dihydrodipicolinate + H+ + 2 H2O in the cytosol. Dihydrodipicolinate synthase, encoded by WP_057799399.1.
- 2,3-Dihydrodipicolinate + H+ + NADPH → NADP+ + 2,3,4,5-Tetrahydrodipicolinate in the cytosol. Dihydrodipicolinate reductase (NADPH) (EC 1.3.1.26), encoded by WP_057799396.1.
- H2O + Succinyl-CoA + 2,3,4,5-Tetrahydrodipicolinate → CoA + N-Succinyl-2-L-amino-6-oxoheptanedioate in the cytosol. Tetrahydrodipicolinate succinylase (EC 2.3.1.117), no gene assigned.
- 2-Oxoglutarate + N-Succinyl-LL-2,6-diaminoheptanedioate ⇌ L-Glutamate + N-Succinyl-2-L-amino-6-oxoheptanedioate in the cytosol. Succinyldiaminopimelate transaminase (EC 2.6.1.17), no gene assigned.
- ATP + L-Homoserine → ADP + H+ + O-Phospho-L-homoserine in the cytosol. Homoserine kinase (EC 2.7.1.39), encoded by WP_057797999.1.
- H2O + O-Phospho-L-homoserine → Phosphate + L-Threonine in the cytosol. Threonine synthase (EC 4.2.3.1), encoded by WP_057797995.1.
- H2O + N-Succinyl-LL-2,6-diaminoheptanedioate → LL-2,6-Diaminoheptanedioate + Succinate in the cytosol. Succinyl-diaminopimelate desuccinylase (EC 3.5.1.18), encoded by WP_057799787.1.
- LL-2,6-Diaminoheptanedioate ⇌ Meso-2,6-Diaminoheptanedioate in the cytosol. Diaminopimelate epimerase (EC 5.1.1.7), encoded by WP_057799409.1.
- Meso-2,6-Diaminoheptanedioate + H+ → CO2 + L-Lysine in the cytosol. Diaminopimelate decarboxylase (EC 4.1.1.20), encoded by WP_057799405.1.

Genes: WP_057799391.1, WP_057797993.1, WP_057799200.1, WP_057799405.1, WP_057799409.1, WP_057799396.1, WP_057799399.1, WP_057797997.1, WP_057797999.1, WP_057799787.1, WP_057797995.1